Cardiolipin Biosynthesis CL(i-14:0/16:0/i-22:0/23:0) (SMP0687655)

Organism: Rattus norvegicus
Category: Metabolite Pathway / Metabolic
Propagated by homology from SMP0235881

Summary
Cardiolipin (CL) is an important component of the inner mitochondrial membrane where it constitutes about 20% of the total lipid composition. It is essential for the optimal function of numerous enzymes that are involved in mitochondrial energy metabolism (Wikipedia). Cardiolipin biosynthesis occurs mainly in the mitochondria, but there also exists an alternative synthesis route for CDP-diacylglycerol that takes place in the endoplasmic reticulum. This second route may supplement this pathway. All membrane-localized enzymes are coloured dark green in the image. First, dihydroxyacetone phosphate (or glycerone phosphate) from glycolysis is used by the cytosolic enzyme glycerol-3-phosphate dehydrogenase [NAD(+)] to synthesize sn-glycerol 3-phosphate. Second, the mitochondrial outer membrane enzyme glycerol-3-phosphate acyltransferase esterifies an acyl-group to the sn-1 position of sn-glycerol 3-phosphate to form 1-acyl-sn-glycerol 3-phosphate (lysophosphatidic acid or LPA). Third, the enzyme 1-acyl-sn-glycerol-3-phosphate acyltransferase converts LPA into phosphatidic acid (PA or 1,2-diacyl-sn-glycerol 3-phosphate) by esterifying an acyl-group to the sn-2 position of the glycerol backbone. PA is then transferred to the inner mitochondrial membrane to continue cardiolipin synthesis. Fourth, magnesium-dependent phosphatidate cytidylyltransferase catalyzes the conversion of PA into CDP-diacylglycerol. Fifth, CDP-diacylglycerol--glycerol-3-phosphate 3-phosphatidyltransferase synthesizes phosphatidylglycerophosphate (PGP). Sixth, phosphatidylglycerophosphatase and protein-tyrosine phosphatase dephosphorylates PGP to form phosphatidylglycerol (PG). Last, cardiolipin synthase catalyzes the synthesis of cardiolipin by transferring a phosphatidyl group from a second CDP-diacylglycerol to PG. It requires a divalent metal cation cofactor.

References
PMID 15057822, PMID 22673903, PMID 15489334, PMID 15632090